One subsystem of AGORA2 Lachnoclostridium nov ERR2230065, a genome-scale metabolic model of Lachnoclostridium nov ERR2230065, version 2.01: 14 reactions and 9 genes.
Reactions are grouped by the subsystem they have in other AGORA2 strains.

reaction | equation | compartment | EC | gene rule | PMID
1-deoxy-D-xylulose 5-phosphate synthase | Glyceraldehyde 3-phosphate + H+ + Pyruvate => CO2 + 1-deoxy-D-xylulose 5-phosphate | cytoplasm | 4.1.3.37 | ERR2230065.contigs.RAST.CDS.2346 | -
1-deoxy-D-xylulose reductoisomerase, reversible | 1-deoxy-D-xylulose 5-phosphate + H+ + NADPH <=> 2-C-methyl-D-erythritol 4-phosphate + NADP+ | cytoplasm | 1.1.1.267 | ERR2230065.contigs.RAST.CDS.1969 | -
2-C-methyl-D-erythritol 4-phosphate cytidylyltransferase | 2-C-methyl-D-erythritol 4-phosphate + CTP + H+ => 4-(cytidine 5-diphospho)-2-C-methyl-D-erythritol + Diphosphate | cytoplasm | 2.7.7.60 | ERR2230065.contigs.RAST.CDS.1665 | -
4-(cytidine 5-diphospho)-2-C-methyl-D-erythritol kinase | 4-(cytidine 5-diphospho)-2-C-methyl-D-erythritol + ATP => 2-phospho-4-(cytidine 5-diphospho)-2-C-methyl-D-erythritol + ADP + H+ | cytoplasm | 2.7.1.148 | ERR2230065.contigs.RAST.CDS.2723 | -
2-C-methyl-D-erythritol 2,4-cyclodiphosphate synthase | 2-phospho-4-(cytidine 5-diphospho)-2-C-methyl-D-erythritol => 2-C-methyl-D-erythritol 2,4-cyclodiphosphate + CMP | cytoplasm | 4.6.1.12 | ERR2230065.contigs.RAST.CDS.2080 | -
2C-methyl-D-erythritol 2,4 cyclodiphosphate dehydratase | 2-C-methyl-D-erythritol 2,4-cyclodiphosphate + NADH => 1-hydroxy-2-methyl-2-(E)-butenyl 4-diphosphate + H2O + NAD+ | cytoplasm | 1.17.7.1 | ERR2230065.contigs.RAST.CDS.2066 | -
1-hydroxy-2-methyl-2-(E)-butenyl 4-diphosphate reductase (dmpp) | 1-hydroxy-2-methyl-2-(E)-butenyl 4-diphosphate + H+ + NADH => Dimethylallyl diphosphate + H2O + NAD+ | cytoplasm | 1.17.1.2 | ERR2230065.contigs.RAST.CDS.2311 or ERR2230065.contigs.RAST.CDS.2312 | -
4-hydroxy-3-methylbut-2-enyl diphosphate reductase (NADP), reversible | 1-hydroxy-2-methyl-2-(E)-butenyl 4-diphosphate + H+ + NADPH <=> Dimethylallyl diphosphate + H2O + NADP+ | cytoplasm | 1.17.1.2 | ERR2230065.contigs.RAST.CDS.2311 or ERR2230065.contigs.RAST.CDS.2312 | -
1-hydroxy-2-methyl-2-(E)-butenyl 4-diphosphate reductase (ipdp) | 1-hydroxy-2-methyl-2-(E)-butenyl 4-diphosphate + H+ + NADH => H2O + Isopentenyl diphosphate + NAD+ | cytoplasm | 1.17.1.2 | ERR2230065.contigs.RAST.CDS.2312 or ERR2230065.contigs.RAST.CDS.2311 | -
geranylgeranyltranstransferase | 2-trans,6-trans,10-trans-geranylgeranyl diphosphate(3-) + Isopentenyl diphosphate => all-trans-Pentaprenyl diphosphate + Diphosphate | cytoplasm | 2.5.1.81 | ERR2230065.contigs.RAST.CDS.2302 | -
trans-pentaprenyltranstransferase | Isopentenyl diphosphate + all-trans-Pentaprenyl diphosphate => all-trans-Hexaprenyl diphosphate + Diphosphate | cytoplasm | 2.5.1.90 | ERR2230065.contigs.RAST.CDS.2302 | -
trans-hexaprenyltranstransferase | all-trans-Hexaprenyl diphosphate + Isopentenyl diphosphate => all-trans-Heptaprenyl diphosphate + Diphosphate | cytoplasm | 2.5.1.30 | ERR2230065.contigs.RAST.CDS.2302 and unknown gene | -
all-trans-Heptaprenyltransferase | all-trans-Heptaprenyl diphosphate + Isopentenyl diphosphate => all-trans-Octaprenyl diphosphate + Diphosphate | cytoplasm | 2.5.1.90 | - | -
isopentenyl-diphosphateNAD(P)+ oxidoreductase | 1-hydroxy-2-methyl-2-(E)-butenyl 4-diphosphate + H+ + NADPH => H2O + Isopentenyl diphosphate + NADP+ | cytoplasm | 1.17.1.2 | ERR2230065.contigs.RAST.CDS.2311 or ERR2230065.contigs.RAST.CDS.2312 | -

Subsystem: Terpenoid backbone biosynthesis